Metabolic pathways - Roseicyclus marinus (part 9 of 9)
KEGG pathway rmai01100
Organism: Roseicyclus marinus (Prokaryotes > Bacteria > Alphaproteobacteria > Roseicyclus)
Projected from a reference pathway through KEGG orthologs, so not all of it need apply to this organism.

[Further reactions]
* Nicotinamide D-ribonucleotide <=> NAD+. NAD+ + H2O <=> AMP + Nicotinamide D-ribonucleotide (R00103, EC 3.6.1.22, 3.6.1.9). Catalysed by NAD+ diphosphatase: MACH21_30950; nucleoside triphosphate diphosphatase: MACH21_13920.
* Nicotinamide D-ribonucleotide <=> NAD+. ATP + Nicotinamide D-ribonucleotide <=> Diphosphate + NAD+ (R00137, EC 2.7.7.18). Catalysed by nicotinate-nucleotide adenylyltransferase: nadD.
* Nicotinamide D-ribonucleotide <=> Nicotinate D-ribonucleotide. Nicotinamide D-ribonucleotide + H2O <=> Nicotinate D-ribonucleotide + Ammonia (R02322, EC 3.5.1.42). Catalysed by nicotinamide-nucleotide amidase: cinA (MACH21_12880).
* Deoxycytidine <=> Deoxyuridine. Deoxycytidine + H2O <=> Deoxyuridine + Ammonia (R02485, EC 3.5.4.5). Catalysed by cytidine deaminase: cdd.
* Deoxyuridine <=> dUMP. ATP + Deoxyuridine <=> ADP + dUMP (R02099, EC 2.7.1.21). Catalysed by thymidine kinase: tdk.
* Deoxyuridine <=> dUMP. dUMP + H2O <=> Deoxyuridine + Orthophosphate (R02102, EC 3.1.3.5, 3.1.3.89). Catalysed by 5'/3'-nucleotidase: surE; 5'-nucleotidase: MACH21_00880; 5'-nucleotidase / UDP-sugar diphosphatase: MACH21_09840.
* Deoxyuridine <=> Uracil. Deoxyuridine + Orthophosphate <=> Uracil + 2-Deoxy-D-ribose 1-phosphate (R02484, EC 2.4.2.4, 2.4.2.1). Catalysed by thymidine phosphorylase: deoA; purine-nucleoside phosphorylase: deoD; purine-nucleoside phosphorylase: MACH21_04640.
* (R)-Lactaldehyde <=> Methylglyoxal. (R)-Lactaldehyde + NAD+ <=> Methylglyoxal + NADH + H+ (R02527, EC 1.1.1.79). Catalysed by glyoxylate/hydroxypyruvate reductase: MACH21_09190.
* (R)-S-Lactoylglutathione <=> Methylglyoxal. (R)-S-Lactoylglutathione <=> Glutathione + Methylglyoxal (R02530, EC 4.4.1.5). Catalysed by lactoylglutathione lyase: MACH21_24260, lguL (MACH21_25680).
* beta-D-Fructose 6-phosphate <=> alpha-D-Glucose 6-phosphate. alpha-D-Glucose 6-phosphate <=> beta-D-Fructose 6-phosphate (R02740, EC 5.3.1.9). Catalysed by glucose-6-phosphate isomerase: pgi.
* 2-Deoxy-D-ribose 1-phosphate <=> 2-Deoxy-D-ribose 5-phosphate (R02749, EC 5.4.2.7). Catalysed by phosphopentomutase: deoB.
* 2-Deoxy-D-ribose 5-phosphate <=> D-Glyceraldehyde 3-phosphate. 2-Deoxy-D-ribose 5-phosphate <=> D-Glyceraldehyde 3-phosphate + Acetaldehyde (R01066, EC 4.1.2.4). Catalysed by deoxyribose-phosphate aldolase: deoC (MACH21_27620).
* 2-Deoxy-D-ribose 5-phosphate <=> Deoxyribose. 2-Deoxy-D-ribose 5-phosphate + ADP <=> Deoxyribose + ATP (R02750, EC 2.7.1.15). Catalysed by ribokinase: rbsK.
* 3-Oxoacyl-[acyl-carrier protein] <=> (3R)-3-Hydroxyacyl-[acyl-carrier protein]. (3R)-3-Hydroxyacyl-[acyl-carrier protein] + NADP+ <=> 3-Oxoacyl-[acyl-carrier protein] + NADPH + H+ (R02767, EC 1.1.1.100). Catalysed by 3-oxoacyl-[acyl-carrier protein] reductase: MACH21_04550, fabG1, fabG, MACH21_16390, MACH21_25150.
* (3R)-3-Hydroxyacyl-[acyl-carrier protein] <=> trans-2,3-Dehydroacyl-[acyl-carrier protein]. (3R)-3-Hydroxyacyl-[acyl-carrier protein] <=> trans-2,3-Dehydroacyl-[acyl-carrier protein] + H2O (R10208, EC 4.2.1.59). Catalysed by 3-hydroxyacyl-[acyl-carrier protein] dehydratase / trans-2-decenoyl-[acyl-carrier protein] isomerase: fabA; 3-hydroxyacyl-[acyl-carrier-protein] dehydratase: fabZ.
* UDP-N-acetylmuramoyl-L-alanine <=> UDP-N-acetylmuramoyl-L-alanyl-D-glutamate. ATP + UDP-N-acetylmuramoyl-L-alanine + D-Glutamate <=> ADP + Orthophosphate + UDP-N-acetylmuramoyl-L-alanyl-D-glutamate (R02783, EC 6.3.2.9). Catalysed by UDP-N-acetylmuramoylalanine--D-glutamate ligase: murD (MACH21_21290).
* UDP-N-acetylmuramoyl-L-alanyl-gamma-D-glutamyl-L-lysine <=> UDPMurNAc(oyl-L-Ala-D-gamma-Glu-L-Lys-D-Ala-D-Ala). ATP + UDP-N-acetylmuramoyl-L-alanyl-gamma-D-glutamyl-L-lysine + D-Alanyl-D-alanine <=> ADP + Orthophosphate + UDPMurNAc(oyl-L-Ala-D-gamma-Glu-L-Lys-D-Ala-D-Ala) (R04573, EC 6.3.2.10). Catalysed by UDP-N-acetylmuramoyl-tripeptide--D-alanyl-D-alanine ligase: murF.
* UDPMurNAc(oyl-L-Ala-D-gamma-Glu-L-Lys-D-Ala-D-Ala) <=> MurAc(oyl-L-Ala-D-gamma-Glu-L-Lys-D-Ala-D-Ala)-diphospho-undecaprenol. UDPMurNAc(oyl-L-Ala-D-gamma-Glu-L-Lys-D-Ala-D-Ala) + di-trans,poly-cis-Undecaprenyl phosphate <=> UMP + MurAc(oyl-L-Ala-D-gamma-Glu-L-Lys-D-Ala-D-Ala)-diphospho-undecaprenol (R05629, EC 2.7.8.13). Catalysed by phospho-N-acetylmuramoyl-pentapeptide-transferase: mraY.
* MurAc(oyl-L-Ala-D-gamma-Glu-L-Lys-D-Ala-D-Ala)-diphospho-undecaprenol <=> Undecaprenyl-diphospho-N-acetylmuramoyl-(N-acetylglucosamine)-L-alanyl-gamma-D-glutamyl-L-lysyl-D-alanyl-D-alanine. MurAc(oyl-L-Ala-D-gamma-Glu-L-Lys-D-Ala-D-Ala)-diphospho-undecaprenol + UDP-N-acetyl-alpha-D-glucosamine <=> Undecaprenyl-diphospho-N-acetylmuramoyl-(N-acetylglucosamine)-L-alanyl-gamma-D-glutamyl-L-lysyl-D-alanyl-D-alanine + UDP (R05662, EC 2.4.1.227). Catalysed by UDP-N-acetylglucosamine--N-acetylmuramyl-(pentapeptide) pyrophosphoryl-undecaprenol N-acetylglucosamine transferase: murG.
* XTP <=> Xanthosine 5'-phosphate. XTP + H2O <=> Xanthosine 5'-phosphate + Diphosphate (R02720, EC 3.6.1.66). Catalysed by XTP/dITP diphosphohydrolase: ham1.
* 5-Hydroxyindoleacetaldehyde <=> Serotonin. Serotonin + H2O + Oxygen <=> 5-Hydroxyindoleacetaldehyde + Ammonia + Hydrogen peroxide (R02908, EC 1.4.3.4). Catalysed by monoamine oxidase: MACH21_28330.
* Pantetheine <=> Pantetheine 4'-phosphate. ATP + Pantetheine <=> ADP + Pantetheine 4'-phosphate (R02971, EC 2.7.1.33). Catalysed by type III pantothenate kinase: coaX.
* Reduced coenzyme F420 <=> Coenzyme F420. Coenzyme F420 + Hydrogen <=> Reduced coenzyme F420 (R03025, EC 1.12.98.1). Catalysed by coenzyme F420 hydrogenase subunit beta: MACH21_29660.
* UDP-N-acetylmuramoyl-L-alanine <=> UDP-N-acetylmuramate. ATP + UDP-N-acetylmuramate + L-Alanine <=> ADP + Orthophosphate + UDP-N-acetylmuramoyl-L-alanine (R03193, EC 6.3.2.8). Catalysed by UDP-N-acetylmuramate--alanine ligase: murC (MACH21_21250).
* O-Acetyl-L-homoserine <=> L-Cystathionine. O-Acetyl-L-homoserine + L-Cysteine <=> L-Cystathionine + Acetate (R03217, EC 2.5.1.48). Catalysed by cystathionine gamma-synthase: MACH21_16070.
* 4-Trimethylammoniobutanal <=> 4-Trimethylammoniobutanoate. 4-Trimethylammoniobutanal + NAD+ + H2O <=> 4-Trimethylammoniobutanoate + NADH + H+ (R03283, EC 1.2.1.3). Catalysed by aldehyde dehydrogenase (NAD+): MACH21_03010, MACH21_04580, MACH21_09090, ald_1.
* 2-Carboxy-2,5-dihydro-5-oxofuran-2-acetate <=> 3-Carboxy-cis,cis-muconate (R03307, EC 5.5.1.2). Catalysed by 3-carboxy-cis,cis-muconate cycloisomerase: pcaB (MACH21_11990).
* 3-Carboxy-cis,cis-muconate <=> 3,4-Dihydroxybenzoate. 3,4-Dihydroxybenzoate + Oxygen <=> 3-Carboxy-cis,cis-muconate (R01631, EC 1.13.11.3). Catalysed by protocatechuate 3,4-dioxygenase, alpha subunit: MACH21_01710; protocatechuate 3,4-dioxygenase, beta subunit: pcaH (MACH21_01720), MACH21_27350.
* 2-Carboxy-2,5-dihydro-5-oxofuran-2-acetate <=> 2-Oxo-2,3-dihydrofuran-5-acetate. 2-Carboxy-2,5-dihydro-5-oxofuran-2-acetate <=> 2-Oxo-2,3-dihydrofuran-5-acetate + CO2 (R03470, EC 4.1.1.44). Catalysed by 4-carboxymuconolactone decarboxylase: MACH21_01660, pcaC_1 (MACH21_01730), MACH21_06070, pcaC_2 (MACH21_21030).
* 2',3'-Cyclic AMP <=> 3'-AMP. 2',3'-Cyclic AMP + H2O <=> 3'-AMP (R03537, EC 3.1.4.16). Catalysed by 2',3'-cyclic-nucleotide 2'-phosphodiesterase / 3'-nucleotidase: cpdB (MACH21_30940); 2',3'-cyclic-nucleotide 2'-phosphodiesterase: MACH21_24710.
* 3'-AMP <=> Adenosine. 3'-AMP + H2O <=> Adenosine + Orthophosphate (R01562, EC 3.1.3.6). Catalysed by 2',3'-cyclic-nucleotide 2'-phosphodiesterase / 3'-nucleotidase: cpdB; 5'/3'-nucleotidase: surE.
* 2',3'-Cyclic UMP <=> 3'-UMP. 2',3'-Cyclic UMP + H2O <=> 3'-UMP (R03538, EC 3.1.4.16). Catalysed by 2',3'-cyclic-nucleotide 2'-phosphodiesterase / 3'-nucleotidase: cpdB; 2',3'-cyclic-nucleotide 2'-phosphodiesterase: MACH21_24710.
* 3'-UMP <=> Uridine. 3'-UMP + H2O <=> Uridine + Orthophosphate (R01877, EC 3.1.3.6). Catalysed by 2',3'-cyclic-nucleotide 2'-phosphodiesterase / 3'-nucleotidase: cpdB; 5'/3'-nucleotidase: surE.
* Cyanate <=> Carbamate. Cyanate + H+ + HCO3- <=> CO2 + Carbamate (R03546, EC 4.2.1.104). Catalysed by cyanate lyase: cynS (MACH21_04210).
* Carbamate <=> Carbamoyl phosphate. ATP + Carbamate <=> ADP + Carbamoyl phosphate (R01395, EC 6.3.5.5). Catalysed by carbamoyl-phosphate synthase large subunit: MACH21_19490, carB; carbamoyl-phosphate synthase small subunit: carA.
* L-Selenocysteine <=> L-Alanine + Hydrogen selenide. L-Selenocysteine + Reduced acceptor <=> Hydrogen selenide + L-Alanine + Acceptor (R03599, EC 4.4.1.16). Catalysed by cysteine desulfurase / selenocysteine lyase: MACH21_15480.
* Aminoacetone <=> Methylglyoxal. Aminoacetone + H2O + Oxygen <=> Methylglyoxal + Ammonia + Hydrogen peroxide (R02529, EC 1.4.3.4). Catalysed by monoamine oxidase: MACH21_28330.
* Phylloquinone <=> Phylloquinol. Phylloquinone + NADH + H+ <=> Phylloquinol + NAD+ (R03816, EC 1.6.5.2). Catalysed by NAD(P)H dehydrogenase (quinone): MACH21_30640, MACH21_31420; NAD(P)H dehydrogenase (quinone): MACH21_09310; NAD(P)H dehydrogenase (quinone): MACH21_22780.
* Glutaminyl-tRNA <=> L-Glutamyl-tRNA(Gln). Glutaminyl-tRNA + L-Glutamate + Orthophosphate + ADP <=> L-Glutamyl-tRNA(Gln) + L-Glutamine + ATP + H2O (R03905, EC 6.3.5.7). Catalysed by aspartyl-tRNA(Asn)/glutamyl-tRNA(Gln) amidotransferase subunit A: MACH21_02670, gatA (MACH21_07670); aspartyl-tRNA(Asn)/glutamyl-tRNA(Gln) amidotransferase subunit B: gatB (MACH21_20150); aspartyl-tRNA(Asn)/glutamyl-tRNA(Gln) amidotransferase subunit C: gatC (MACH21_07680).
* 2',3'-Cyclic CMP <=> 3'-CMP. 2',3'-Cyclic CMP + H2O <=> 3'-CMP (R03929, EC 3.1.4.16). Catalysed by 2',3'-cyclic-nucleotide 2'-phosphodiesterase / 3'-nucleotidase: cpdB; 2',3'-cyclic-nucleotide 2'-phosphodiesterase: MACH21_24710.
* 3'-CMP <=> Cytidine. 3'-CMP + H2O <=> Cytidine + Orthophosphate (R02370, EC 3.1.3.6). Catalysed by 2',3'-cyclic-nucleotide 2'-phosphodiesterase / 3'-nucleotidase: cpdB; 5'/3'-nucleotidase: surE.
* 3-Hydroxyisovaleryl-CoA <=> 3-Methylcrotonyl-CoA. 3-Hydroxyisovaleryl-CoA <=> 3-Methylcrotonyl-CoA + H2O (R04137, EC 4.2.1.17). Catalysed by 3-hydroxyacyl-CoA dehydrogenase / enoyl-CoA hydratase / 3-hydroxybutyryl-CoA epimerase: MACH21_09690.
* alpha-D-Galactosyl-(1->4)-beta-D-galactosyl-(1->4)-beta-D-glucosyl-(1<->1)-ceramide <=> Lactosylceramide. alpha-D-Galactosyl-(1->4)-beta-D-galactosyl-(1->4)-beta-D-glucosyl-(1<->1)-ceramide + H2O <=> D-Galactose + Lactosylceramide (R03618, EC 3.2.1.22). Catalysed by alpha-galactosidase: MACH21_31500.
* (2S,3S)-3-Hydroxy-2-methylbutanoyl-CoA <=> 2-Methylacetoacetyl-CoA. (2S,3S)-3-Hydroxy-2-methylbutanoyl-CoA + NAD+ <=> 2-Methylacetoacetyl-CoA + NADH + H+ (R04203, EC 1.1.1.35). Catalysed by 3-hydroxyacyl-CoA dehydrogenase / enoyl-CoA hydratase / 3-hydroxybutyryl-CoA epimerase: MACH21_09690.
* (2S,3S)-3-Hydroxy-2-methylbutanoyl-CoA <=> 2-Methylbut-2-enoyl-CoA. (2S,3S)-3-Hydroxy-2-methylbutanoyl-CoA <=> 2-Methylbut-2-enoyl-CoA + H2O (R04204, EC 4.2.1.17). Catalysed by 3-hydroxyacyl-CoA dehydrogenase / enoyl-CoA hydratase / 3-hydroxybutyryl-CoA epimerase: MACH21_09690.
* 2-Methylbut-2-enoyl-CoA <=> (S)-2-Methylbutanoyl-CoA. (S)-2-Methylbutanoyl-CoA + Acceptor <=> 2-Methylbut-2-enoyl-CoA + Reduced acceptor (R03172, EC 1.3.8.7). Catalysed by acyl-CoA dehydrogenase: MACH21_08170, caiA.
* (1E)-4-Oxobut-1-ene-1,2,4-tricarboxylate <=> (1E,3E)-4-Hydroxybuta-1,3-diene-1,2,4-tricarboxylate (R07839, EC 5.3.2.8). Catalysed by 4-oxalomesaconate tautomerase: MACH21_27830.
* 4-Carboxy-4-hydroxy-2-oxoadipate <=> (1E)-4-Oxobut-1-ene-1,2,4-tricarboxylate. 4-Carboxy-4-hydroxy-2-oxoadipate <=> (1E)-4-Oxobut-1-ene-1,2,4-tricarboxylate + H2O (R04478, EC 4.2.1.83). Catalysed by 4-oxalomesaconate hydratase: MACH21_27810.
* 3-(3-Hydroxyphenyl)propanoic acid <=> 3-(2,3-Dihydroxyphenyl)propanoate. 3-(3-Hydroxyphenyl)propanoic acid + Oxygen + NADH + H+ <=> 3-(2,3-Dihydroxyphenyl)propanoate + H2O + NAD+ (R06786, EC 1.14.13.127). Catalysed by 3-(3-hydroxy-phenyl)propionate hydroxylase: MACH21_27390.
* Phenylpropanoate <=> cis-3-(Carboxy-ethyl)-3,5-cyclo-hexadiene-1,2-diol. Phenylpropanoate + Oxygen + NADH + H+ <=> cis-3-(Carboxy-ethyl)-3,5-cyclo-hexadiene-1,2-diol + NAD+ (R06782, EC 1.14.12.19). Catalysed by 3-phenylpropionate/trans-cinnamate dioxygenase ferredoxin reductase component: MACH21_00200, MACH21_26310.
* 5-Hydroxyindoleacetaldehyde <=> 5-Hydroxyindoleacetate. 5-Hydroxyindoleacetaldehyde + NAD+ + H2O <=> 5-Hydroxyindoleacetate + H+ + NADH (R04903, EC 1.2.1.3). Catalysed by aldehyde dehydrogenase (NAD+): MACH21_03010, MACH21_04580, MACH21_09090, ald_1.
* 5-Hydroxykynurenamine <=> 4,6-Dihydroxyquinoline. 5-Hydroxykynurenamine + H2O + Oxygen <=> 4,6-Dihydroxyquinoline + Ammonia + Hydrogen peroxide + H2O (R04908, EC 1.4.3.4). Catalysed by monoamine oxidase: MACH21_28330.
* L-Selenocysteine <=> L-Selenocystathionine. O-Phosphorylhomoserine + L-Selenocysteine <=> L-Selenocystathionine + Orthophosphate (R04944, EC 2.5.1.48). Catalysed by cystathionine gamma-synthase: MACH21_16070.
* L-Selenocystathionine <=> Selenohomocysteine. L-Selenocystathionine + H2O <=> Selenohomocysteine + Ammonia + Pyruvate (R04941, EC 4.4.1.13). Catalysed by cysteine-S-conjugate beta-lyase: patB.
* Selenohomocysteine <=> L-Selenomethionine. Selenohomocysteine + 5-Methyltetrahydropteroyltri-L-glutamate <=> L-Selenomethionine + Tetrahydropteroyltri-L-glutamate (R09365, EC 2.1.1.13, 2.1.1.14). Catalysed by 5-methyltetrahydrofolate--homocysteine methyltransferase: MACH21_14830, MACH21_17720; 5-methyltetrahydropteroyltriglutamate--homocysteine methyltransferase: MACH21_25480.
* L-Selenomethionine <=> Selenomethionyl-tRNA(Met). ATP + L-Selenomethionine + tRNA(Met) <=> AMP + Diphosphate + Selenomethionyl-tRNA(Met) (R04773, EC 6.1.1.10). Catalysed by methionyl-tRNA synthetase: metG (MACH21_07050).
* L-Selenocysteine <=> L-Selenocystathionine. O-Succinyl-L-homoserine + L-Selenocysteine <=> L-Selenocystathionine + Succinate (R04946, EC 2.5.1.48). Catalysed by cystathionine gamma-synthase: MACH21_16070.
* 2',3'-Cyclic GMP <=> Guanosine 3'-phosphate. 2',3'-Cyclic GMP + H2O <=> Guanosine 3'-phosphate (R05135, EC 3.1.4.16). Catalysed by 2',3'-cyclic-nucleotide 2'-phosphodiesterase / 3'-nucleotidase: cpdB; 2',3'-cyclic-nucleotide 2'-phosphodiesterase: MACH21_24710.
* Guanosine 3'-phosphate <=> Guanosine. Guanosine 3'-phosphate + H2O <=> Guanosine + Orthophosphate (R02148, EC 3.1.3.6). Catalysed by 2',3'-cyclic-nucleotide 2'-phosphodiesterase / 3'-nucleotidase: cpdB; 5'/3'-nucleotidase: surE.
* trans-3-Chloroacrylic acid <=> trans-3-Chloroallyl aldehyde. trans-3-Chloroallyl aldehyde + H2O <=> trans-3-Chloroacrylic acid + 2 H+ (R05237, EC 1.2.1.3). Catalysed by aldehyde dehydrogenase (NAD+): MACH21_03010, MACH21_04580, MACH21_09090, ald_1.
* trans-3-Chloroallyl aldehyde <=> trans-3-Chloro-2-propene-1-ol. trans-3-Chloro-2-propene-1-ol + NAD+ <=> trans-3-Chloroallyl aldehyde + NADH + H+ (R05233, EC 1.1.1.1). Catalysed by S-(hydroxymethyl)glutathione dehydrogenase / alcohol dehydrogenase: adhI.
* cis-3-Chloroacrylic acid <=> cis-3-Chloroallyl aldehyde. cis-3-Chloroallyl aldehyde + H2O <=> cis-3-Chloroacrylic acid + 2 H+ (R05238, EC 1.2.1.3). Catalysed by aldehyde dehydrogenase (NAD+): MACH21_03010, MACH21_04580, MACH21_09090, ald_1.
* cis-3-Chloroallyl aldehyde <=> cis-3-Chloro-2-propene-1-ol. cis-3-Chloro-2-propene-1-ol + NAD+ <=> cis-3-Chloroallyl aldehyde + NADH + H+ (R05234, EC 1.1.1.1). Catalysed by S-(hydroxymethyl)glutathione dehydrogenase / alcohol dehydrogenase: adhI.
* Chloroacetic acid <=> Chloroacetaldehyde. Chloroacetaldehyde + NAD+ + H2O <=> Chloroacetic acid + NADH + H+ (R05286, EC 1.2.1.3). Catalysed by aldehyde dehydrogenase (NAD+): MACH21_03010, MACH21_04580, MACH21_09090, ald_1.
* Chloroacetic acid <=> Glycolate. Chloroacetic acid + H2O <=> Glycolate + Hydrochloric acid (R05287, EC 3.8.1.2, 3.8.1.3). Catalysed by 2-haloacid dehalogenase: MACH21_11950, dehII (MACH21_17930); haloacetate dehalogenase: MACH21_02940.
* 4-Chlorocatechol <=> 5-Chloro-2-hydroxymuconic semialdehyde. 4-Chlorocatechol + Oxygen <=> 5-Chloro-2-hydroxymuconic semialdehyde (R05406, EC 1.13.11.2). Catalysed by catechol 2,3-dioxygenase: MACH21_04750.
* Cobalt-precorrin 3 <=> Cobalt-precorrin 4. Cobalt-precorrin 3 + S-Adenosyl-L-methionine <=> Cobalt-precorrin 4 + S-Adenosyl-L-homocysteine (R05809, EC 2.1.1.131). Catalysed by precorrin-3B C17-methyltransferase / cobalt-factor III methyltransferase: cobJ.
* L-Allothreonine <=> Glycine. L-Allothreonine <=> Glycine + Acetaldehyde (R06171, EC 4.1.2.48). Catalysed by threonine aldolase: MACH21_22990.
* 2-Fluorobenzoate <=> 2-Fluorocyclohexadiene-cis,cis-1,2-diol-1-carboxylate. 2-Fluorobenzoate + NADH + H+ + Oxygen <=> 2-Fluorocyclohexadiene-cis,cis-1,2-diol-1-carboxylate + NAD+ (R08100, EC 1.14.12.10). Catalysed by benzoate/toluate 1,2-dioxygenase subunit alpha: benA; benzoate/toluate 1,2-dioxygenase subunit beta: MACH21_04290; benzoate/toluate 1,2-dioxygenase reductase component: MACH21_04300.
* 3-Fluorobenzoate <=> 5-Fluorocyclohexadiene-cis,cis-1,2-diol-1-carboxylate. 3-Fluorobenzoate + NADH + H+ + Oxygen <=> 5-Fluorocyclohexadiene-cis,cis-1,2-diol-1-carboxylate + NAD+ (R08109, EC 1.14.12.10). Catalysed by benzoate/toluate 1,2-dioxygenase subunit alpha: benA; benzoate/toluate 1,2-dioxygenase subunit beta: MACH21_04290; benzoate/toluate 1,2-dioxygenase reductase component: MACH21_04300.
* 5-Fluorocyclohexadiene-cis,cis-1,2-diol-1-carboxylate <=> 4-Fluorocatechol. 5-Fluorocyclohexadiene-cis,cis-1,2-diol-1-carboxylate + NAD+ <=> 4-Fluorocatechol + NADH + CO2 + H+ (R08112, EC 1.3.1.25). Catalysed by dihydroxycyclohexadiene carboxylate dehydrogenase: benD.
* 4-Fluorocatechol <=> 3-Fluoro-cis,cis-muconate. 4-Fluorocatechol + Oxygen <=> 3-Fluoro-cis,cis-muconate (R08115, EC 1.13.11.1). Catalysed by catechol 1,2-dioxygenase: MACH21_04380.
* 3-Fluoro-cis,cis-muconate <=> 4-Fluoromuconolactone (R08116, EC 5.5.1.1). Catalysed by muconate cycloisomerase: catB.
* 4-Fluorobenzoate <=> 4-Fluorocyclohexadiene-cis,cis-1,2-diol-1-carboxylate. 4-Fluorobenzoate + NADH + H+ + Oxygen <=> 4-Fluorocyclohexadiene-cis,cis-1,2-diol-1-carboxylate + NAD+ (R08110, EC 1.14.12.10). Catalysed by benzoate/toluate 1,2-dioxygenase subunit alpha: benA; benzoate/toluate 1,2-dioxygenase subunit beta: MACH21_04290; benzoate/toluate 1,2-dioxygenase reductase component: MACH21_04300.
* 4-Fluorocyclohexadiene-cis,cis-1,2-diol-1-carboxylate <=> 4-Fluorocatechol. 4-Fluorocyclohexadiene-cis,cis-1,2-diol-1-carboxylate + NAD+ <=> 4-Fluorocatechol + NADH + CO2 + H+ (R08113, EC 1.3.1.25). Catalysed by dihydroxycyclohexadiene carboxylate dehydrogenase: benD.
* Chlorophyll b <=> Chlorophyllide b. Chlorophyllide b + Phytyl diphosphate <=> Chlorophyll b + Diphosphate (R09067, EC 2.5.1.62). Catalysed by chlorophyll/bacteriochlorophyll a synthase: bchG.
* 1D-chiro-Inositol <=> 1-Keto-D-chiro-inositol. 1D-chiro-Inositol + NAD+ <=> 1-Keto-D-chiro-inositol + NADH + H+ (R09951, EC 1.1.1.369). Catalysed by myo-inositol 2-dehydrogenase / D-chiro-inositol 1-dehydrogenase: MACH21_16670, MACH21_16990.
* Linamarin <=> Acetone cyanohydrin. Linamarin + H2O <=> Acetone cyanohydrin + beta-D-Glucose (R10040, EC 3.2.1.21). Catalysed by beta-glucosidase: MACH21_14020.
* Biotin sulfoxide <=> Biotin. Biotin sulfoxide + NADPH + H+ <=> Biotin + NADP+ + H2O (R10127, EC 1.-.-.-). Catalysed by biotin/methionine sulfoxide reductase: MACH21_03430.
* Propan-2-ol <=> Acetone. Propan-2-ol + NAD+ <=> Acetone + NADH + H+ (R10703, EC 1.1.1.-). Catalysed by NAD+-dependent secondary alcohol dehydrogenase Adh1: MACH21_00750.
* (S)-2-Aminobutanoate <=> 2-Oxobutanoate. (S)-2-Aminobutanoate + 2-Oxoglutarate <=> 2-Oxobutanoate + L-Glutamate (R10991, EC 2.6.1.42). Catalysed by branched-chain amino acid aminotransferase: ilvE2, ilvE1.
* (S)-2-Aminobutanoate <=> gamma-L-Glutamyl-L-2-aminobutyrate. ATP + L-Glutamate + (S)-2-Aminobutanoate <=> ADP + Orthophosphate + gamma-L-Glutamyl-L-2-aminobutyrate (R10993, EC 6.3.2.2). Catalysed by glutamate---cysteine ligase: gshA.
* gamma-L-Glutamyl-L-2-aminobutyrate <=> Ophthalmate. ATP + gamma-L-Glutamyl-L-2-aminobutyrate + Glycine <=> ADP + Orthophosphate + Ophthalmate (R10994, EC 6.3.2.3). Catalysed by glutathione synthase: gshB.
* H. pylori KDO2-lipid IVA <=> Stearoyl-KDO2-lipid IVA. Octadecanoyl-[acyl-carrier protein] + H. pylori KDO2-lipid IVA <=> Stearoyl-KDO2-lipid IVA + Acyl-carrier protein (R12193, EC 2.3.1.-). Catalysed by Kdo2-lipid IVA lauroyltransferase/acyltransferase: MACH21_19190.
* Acyl-[acyl-carrier protein] <=> Acyl phosphate. Acyl-[acyl-carrier protein] + Orthophosphate <=> Acyl phosphate + Acyl-carrier protein (R12240, EC 2.3.1.274). Catalysed by phosphate acyltransferase: plsX (MACH21_18030).
* Daidzin <=> Daidzein. Daidzin + H2O <=> Daidzein + beta-D-Glucose (R13051, EC 3.2.1.21). Catalysed by beta-glucosidase: MACH21_14020.
* D-Cysteate <=> Pyruvate. D-Cysteate + H2O <=> Pyruvate + HSO3- + Ammonia (R13759). Catalysed by L-cysteate sulfo-lyase: MACH21_21870.
* Acyl-[acyl-carrier protein] + Malonyl-[acyl-carrier protein] <=> 3-Oxoacyl-[acyl-carrier protein] + CO2 + Acyl-carrier protein (R02768, EC 2.3.1.179, 2.3.1.41). Catalysed by 3-oxoacyl-[acyl-carrier-protein] synthase I: fabB; 3-oxoacyl-[acyl-carrier-protein] synthase II: fabF.
* Magnesium protoporphyrin monomethyl ester + S-Adenosyl-L-methionine + H2O <=> 13(1)-Hydroxy-magnesium-protoporphyrin IX 13-monomethyl ester + 5'-Deoxyadenosine + L-Methionine (R06268, EC 1.21.98.3). Catalysed by anaerobic magnesium-protoporphyrin IX monomethyl ester cyclase: bchE (MACH21_24660).
* 13(1)-Hydroxy-magnesium-protoporphyrin IX 13-monomethyl ester + S-Adenosyl-L-methionine <=> 13(1)-Oxo-magnesium-protoporphyrin IX 13-monomethyl ester + 5'-Deoxyadenosine + L-Methionine (R06269, EC 1.21.98.3). Catalysed by anaerobic magnesium-protoporphyrin IX monomethyl ester cyclase: bchE.
* 13(1)-Oxo-magnesium-protoporphyrin IX 13-monomethyl ester + S-Adenosyl-L-methionine <=> Divinylprotochlorophyllide + 5'-Deoxyadenosine + L-Methionine (R06270, EC 1.21.98.3). Catalysed by anaerobic magnesium-protoporphyrin IX monomethyl ester cyclase: bchE.

[Other genes on the map]
* ccoN (MACH21_29940): cytochrome c oxidase, cbb3-type subunit I [K00404; EC 7.1.1.9]
* ccoO (MACH21_29930): cytochrome c oxidase, cbb3-type subunit II [K00405]
* ccoP (MACH21_29910): Cbb3-type cytochrome c oxidase subunit CcoP [K00406]
* MACH21_29920: hypothetical protein [K00407]
* fbcF (MACH21_01510): ubiquinol-cytochrome c reductase iron-sulfur subunit [K00411; EC 7.1.1.8]
* fbcB (MACH21_01500): cytochrome b [K00412]
* fbcC (MACH21_01490): cytochrome c [K00413]
* atpB (MACH21_04490): ATP synthase subunit a [K02108]
* atpF2 (MACH21_04510): ATP synthase subunit b 2 [K02109]
* atpF (MACH21_04520): ATP synthase subunit b [K02109]
* atpE (MACH21_04500): ATP synthase subunit c [K02110]
* atpA (MACH21_23080): ATP synthase subunit alpha [K02111; EC 7.1.2.2, 7.2.2.1]
* atpD (MACH21_23060): ATP synthase subunit beta [K02112; EC 7.1.2.2, 7.2.2.1]
* atpH (MACH21_23090): ATP synthase subunit delta [K02113]
* atpC (MACH21_23040): ATP synthase epsilon chain [K02114]
* atpG (MACH21_23070): ATP synthase gamma chain [K02115]
* ctaG (MACH21_06980): cytochrome c oxidase assembly protein CtaG [K02258]
* coxI (MACH21_07950): cytochrome c oxidase subunit 1 [K02274; EC 7.1.1.9]
* coxII (MACH21_06950): cytochrome c oxidase subunit 2 [K02275; EC 7.1.1.9]
* coxIII (MACH21_06990): cytochrome B562 [K02276; EC 7.1.1.9]
* ftsI (MACH21_21350): cell division protein FtsI [K03587; EC 3.4.16.4]
* MACH21_31950: monofunctional biosynthetic peptidoglycan transglycosylase [K03814; EC 2.4.99.28]
* mrcA (MACH21_17600): penicillin-binding protein 1A [K05366; EC 2.4.99.28, 3.4.16.4]
* pbpA (MACH21_09210): peptidoglycan glycosyltransferase [K05515; EC 3.4.16.4]
* dacC (MACH21_08090): D-alanyl-D-alanine carboxypeptidase [K07258; EC 3.4.16.4]
* MACH21_31140: hypothetical protein [K07258; EC 3.4.16.4]
* MACH21_27730: D-alanyl-D-alanine carboxypeptidase [K07259; EC 3.4.16.4, 3.4.21.-]
* MACH21_08490: hypothetical protein [K08738]
* MACH21_17320: hypothetical protein [K08738]
* MACH21_30030: cytochrome c [K08738]
* cycA (MACH21_33110): cytochrome c2 [K08738]
* gcvT_2 (MACH21_12550): glycine cleavage system protein T [K15066; EC 2.1.1.341]
* MACH21_16650: alkanesulfonate monooxygenase [K26058; EC 1.14.14.181]

[Modules complete in this genome]
* Valine/isoleucine biosynthesis, pyruvate => valine / 2-oxobutanoate => isoleucine (M00019)
* Serine biosynthesis, glycerate-3P => serine (M00020)
* Cysteine biosynthesis, serine => cysteine (M00021)
* Shikimate pathway, phosphoenolpyruvate + erythrose-4P => chorismate (M00022)
* Tryptophan biosynthesis, chorismate => tryptophan (M00023)
* Phenylalanine biosynthesis, chorismate => phenylpyruvate => phenylalanine (M00024)
* C10-C20 isoprenoid biosynthesis, bacteria (M00364)
* Ornithine biosynthesis, glutamate => ornithine (M00028)
* Pyrimidine degradation, uracil => beta-alanine, thymine => 3-aminoisobutanoate (M00046)
* De novo purine biosynthesis, PRPP + glutamine => IMP (M00048)
* Adenine ribonucleotide biosynthesis, IMP => ADP,ATP (M00049)
* Guanine ribonucleotide biosynthesis, IMP => GDP,GTP (M00050)
* Pyrimidine ribonucleotide biosynthesis, UMP => UDP/UTP,CDP/CTP (M00052)
* Cytochrome c oxidase, cbb3-type (M00156)
* Tyrosine biosynthesis, chorismate => arogenate => tyrosine (M00040)
* beta-Oxidation, acyl-CoA synthesis (M00086)
* Glucuronate degradation, glucuronate => pyruvate + glyceraldehyde-3P (M00061)
* CMP-KDO biosynthesis, ribulose-5P => CMP-KDO (M00063)
* C1-unit interconversion, prokaryotes (M00140)
* Histidine degradation, histidine => N-formiminoglutamate => glutamate (M00045)
* NADH:quinone oxidoreductase, prokaryotes (M00144)
* Succinate dehydrogenase, prokaryotes (M00149)
* Citrate cycle, first carbon oxidation, oxaloacetate => 2-oxoglutarate (M00010)
* Citrate cycle, second carbon oxidation, 2-oxoglutarate => oxaloacetate (M00011)
* Glycolysis, core module involving three-carbon compounds (M00002)
* Gluconeogenesis, oxaloacetate => fructose-6P (M00003)
* Pentose phosphate pathway (Pentose phosphate cycle) (M00004)
* PRPP biosynthesis, ribose-5P => PRPP (M00005)
* Pentose phosphate pathway, oxidative phase, glucose-6P => ribulose-5P (M00006)
* Glycolysis (Embden-Meyerhof pathway), glucose => pyruvate (M00001)
* Glutathione biosynthesis, glutamate => glutathione (M00118)
* Pentose phosphate pathway, non-oxidative phase, fructose-6P => ribose-5P (M00007)
* Entner-Doudoroff pathway, glucose-6P => glyceraldehyde-3P + pyruvate (M00008)
* Citrate cycle (TCA cycle, Krebs cycle) (M00009)
* Proline biosynthesis, glutamate => proline (M00015)
* Lysine biosynthesis, succinyl-DAP pathway, aspartate => lysine (M00016)
* Methionine biosynthesis, aspartate => homoserine => methionine (M00017)
* Coenzyme A biosynthesis, pantothenate => CoA (M00120)
* Ethylmalonyl pathway (M00373)
* Cobalamin biosynthesis, cobyrinate a,c-diamide => cobalamin (M00122)
* C5 isoprenoid biosynthesis, non-mevalonate pathway (M00096)
* Lycopene biosynthesis, geranylgeranyl-PP => lycopene (M00097)
* Propanoyl-CoA metabolism, propanoyl-CoA => succinyl-CoA (M00741)
* Cytochrome bc1 complex respiratory unit (M00151)
* Cytochrome c oxidase, prokaryotes (M00155)
* Betaine biosynthesis, choline => betaine (M00555)
* Glycine cleavage system (M00621)
* Benzoate degradation, benzoate => catechol / methylbenzoate => methylcatechol (M00551)
* Sulfur oxidation, SOX system, thiosulfate => sulfate (M00595)
* Isoleucine biosynthesis, threonine => 2-oxobutanoate => isoleucine (M00570)
* F-type ATPase, prokaryotes and chloroplasts (M00157)
* Leucine biosynthesis, 2-oxoisovalerate => 2-oxoisocaproate (M00432)
* Fatty acid biosynthesis, initiation (M00082)
* Fatty acid biosynthesis, elongation (M00083)
* Pyruvate oxidation, pyruvate => acetyl-CoA (M00307)
* Phosphatidylcholine (PC) biosynthesis, PE => PC (M00091)
* CAM (Crassulacean acid metabolism), light (M00169)
* Arginine biosynthesis, ornithine => arginine (M00844)
* dTDP-L-Rha biosynthesis, Glc-1P => dTDP-L-Rha (M00793)
* Glycogen biosynthesis, glucose-1P => glycogen/starch (M00854)
* Lipoic acid biosynthesis, plants and bacteria, octanoyl-ACP => dihydrolipoyl-E2/H (M00881)
* Molybdenum cofactor biosynthesis, GTP => molybdenum cofactor (M00880)
* Proline degradation, proline => glutamate (M00970)
* Guanine ribonucleotide degradation, GMP => Urate (M00959)
* Cobalamin biosynthesis, aerobic, uroporphyrinogen III => precorrin 2 => cobyrinate a,c-diamide (M00925)
* UDP-GlcNAc biosynthesis, prokaryotes, Fru-6P => UDP-GlcNAc (M00909)
* Adenine ribonucleotide degradation, AMP => Urate (M00958)
* Thiamine salvage pathway, HMP/HET => TMP (M00899)
* UDP-MurNAc biosynthesis, Fru-6P => UDP-MurNAc (M00995)
* UDP-Xyl/L-Ara biosynthesis, UDP-Glc => UDP-Xyl => UDP-L-Ala (M00997)
* Spirilloxanthin biosynthesis, bacteria, lycopene => spirilloxanthin (M01039)
* UDP-GlcA/GalA biosynthesis, UDP-Glc => UDP-GlcA => UDP-GalA (M00999)
* GDP-Man biosynthesis, Fru-6P => GDP-Man (M01000)

[Related pathways]
* Glycolysis / Gluconeogenesis; Citrate cycle (TCA cycle); Pentose phosphate pathway; Pentose and glucuronate interconversions; Fructose and mannose metabolism; Galactose metabolism; Ascorbate and aldarate metabolism; Fatty acid biosynthesis; Fatty acid degradation; Mycolic acid biosynthesis; Secondary bile acid biosynthesis; Ubiquinone and other terpenoid-quinone biosynthesis; Oxidative phosphorylation; Arginine biosynthesis; Purine metabolism; Pyrimidine metabolism; Alanine, aspartate and glutamate metabolism; Glycine, serine and threonine metabolism; Monobactam biosynthesis; Cysteine and methionine metabolism; Valine, leucine and isoleucine degradation; Valine, leucine and isoleucine biosynthesis; Lysine biosynthesis; Lysine degradation; Arginine and proline metabolism; Carbapenem biosynthesis; Histidine metabolism; Tyrosine metabolism; Phenylalanine metabolism; Chlorocyclohexane and chlorobenzene degradation; Benzoate degradation; Fluorobenzoate degradation; Tryptophan metabolism; Phenylalanine, tyrosine and tryptophan biosynthesis; Novobiocin biosynthesis; Phenazine biosynthesis; beta-Alanine metabolism; Taurine and hypotaurine metabolism; Phosphonate and phosphinate metabolism; Selenocompound metabolism; Cyanoamino acid metabolism; D-Amino acid metabolism; Glutathione metabolism; Starch and sucrose metabolism; Amino sugar and nucleotide sugar metabolism; Streptomycin biosynthesis; Polyketide sugar unit biosynthesis; Acarbose and validamycin biosynthesis; Lipopolysaccharide biosynthesis; Biosynthesis of various nucleotide sugars; Exopolysaccharide biosynthesis; Peptidoglycan biosynthesis; Teichoic acid biosynthesis; Glycerolipid metabolism; Inositol phosphate metabolism; Glycerophospholipid metabolism; Sulfoquinovose metabolism; Sphingolipid metabolism; Pyruvate metabolism; Xylene degradation; Toluene degradation; Chloroalkane and chloroalkene degradation; Naphthalene degradation; Aminobenzoate degradation; Glyoxylate and dicarboxylate metabolism; Propanoate metabolism; Styrene degradation; Butanoate metabolism; C5-Branched dibasic acid metabolism; One carbon pool by folate; Methane metabolism; Carbon fixation by Calvin cycle; Other carbon fixation pathways; Thiamine metabolism; Riboflavin metabolism; Vitamin B6 metabolism; Nicotinate and nicotinamide metabolism; Pantothenate and CoA biosynthesis; Biotin metabolism; Lipoic acid metabolism; Folate biosynthesis; Atrazine degradation; Porphyrin metabolism; Terpenoid backbone biosynthesis; Carotenoid biosynthesis; Pinene, camphor and geraniol degradation; Nitrogen metabolism; Sulfur metabolism; Caprolactam degradation; Degradation of flavonoids; Biosynthesis of various plant secondary metabolites; Biosynthesis of unsaturated fatty acids
